Pyruvate metabolism in Paenibacillus bovis
Subsystem of KBase model GCF_001421015.1, a genome-scale metabolic model of Paenibacillus bovis. It holds 8 reactions and 10 genes.
The model file names no subsystems; reactions are grouped by the subsystem or pathway that their identifiers have in BiGG, VMH, KEGG or MetaCyc, so a group may be only a fragment of its pathway.

1. (S)-Malate:(acceptor) oxidoreductase, EC 1.1.5.4
   FAD + H+ + L-Malate <=> Oxaloacetate + FADH2  (cytosol)
   Genes: AR543_RS02405

2. phosphate:oxaloacetate carboxy-lyase (adding phosphate;phosphoenolpyruvate-forming), EC 4.1.1.31
   Phosphate + Oxaloacetate + H+ <=> H2O + CO2 + Phosphoenolpyruvate  (cytosol)
   Genes: AR543_RS21685

3. (S)-lactaldehyde:NAD+ oxidoreductase, EC 1.2.1.-, 1.2.1.21, 1.2.1.22
   H2O + NAD + L-Lactaldehyde <=> NADH + 2 H+ + L-Lactate  (cytosol)
   Genes: AR543_RS12440

4. (S)-Lactate:ferricytochrome-c 2-oxidoreductase, EC 1.1.2.3
   2 Cytochrome c3+ + L-Lactate <=> Pyruvate + 2 H+ + 2 Cytochrome c2+  (cytosol)
   Genes: AR543_RS04740 and AR543_RS13380

5. Acetyl-CoA:formate C-acetyltransferase, EC 2.3.1.54
   Acetyl-CoA + Formate <=> CoA + Pyruvate  (cytosol)
   Genes: AR543_RS17040 or AR543_RS17035

6. (S)-malate:NAD+ oxidoreductase (decarboxylating), EC 1.1.1.38, 1.1.1.39
   NAD + L-Malate => NADH + CO2 + Pyruvate  (cytosol)
   Genes: AR543_RS14570

7. (S)-Malate:NADP+ oxidoreductase(oxaloacetate-decarboxylating), EC 1.1.1.40
   NADP + L-Malate => NADPH + CO2 + Pyruvate  (cytosol)
   Genes: AR543_RS06965

8. (R)-S-Lactoylglutathione methylglyoxal-lyase (isomerizing), EC 4.4.1.5
   (R)-S-Lactoylglutathione <=> GSH + 2-Oxopropanal  (cytosol)
   Genes: AR543_RS15815

Genes: AR543_RS02405, AR543_RS21685, AR543_RS04740, AR543_RS13380, AR543_RS12440, AR543_RS14570, AR543_RS06965, AR543_RS17040, AR543_RS17035, AR543_RS15815